One subsystem of Anaerostipes caccae DSM 14662 (cgj-tang/MAMBO_MCMC_run), a genome-scale metabolic model of Anaerostipes caccae L1-92: 15 reactions and 3 genes.
The model file names no subsystems; reactions are grouped by the subsystem or pathway that their identifiers have in BiGG, VMH, KEGG or MetaCyc, so a group may be only a fragment of its pathway.

1. Hydrolysis of L-alanyl-L-aspartate, EC 3.4.11.23
   L-alanyl-L-aspartate + H2O <=> L-alanine + L-aspartate(1-)  (cytosol)
   Genes: 0000000.0.peg.1799 [g108] or 0000000.0.peg.2968 [g109] or 0000000.0.peg.3440 [g110]

2. Hydrolysis of L-alanyl-L-glutamine, EC 3.4.11.23
   L-alanyl-L-glutamine + H2O <=> L-alanine + L-glutamine  (cytosol)
   Genes: 0000000.0.peg.1799 [g108] or 0000000.0.peg.2968 [g109] or 0000000.0.peg.3440 [g110]

3. Hydrolysis of L-alanyl-L-glutamate, EC 3.4.11.23
   L-alanyl-L-glutamate + H2O <=> L-alanine + L-glutamate(1-)  (cytosol)
   Genes: 0000000.0.peg.1799 [g108] or 0000000.0.peg.2968 [g109] or 0000000.0.peg.3440 [g110]

4. Hydrolysis of L-alanylglycine, EC 3.4.11.23
   L-alanylglycine + H2O <=> L-alanine + Glycine  (cytosol)
   Genes: 0000000.0.peg.1799 [g108] or 0000000.0.peg.2968 [g109] or 0000000.0.peg.3440 [g110]

5. Hydrolysis of L-alanyl-L-histidine, EC 3.4.11.23
   L-alanyl-L-histidine + H2O <=> L-alanine + L-histidine  (cytosol)
   Genes: 0000000.0.peg.1799 [g108] or 0000000.0.peg.2968 [g109] or 0000000.0.peg.3440 [g110]

6. Hydrolysis of L-alanyl-L-leucine, EC 3.4.11.23
   L-alanyl-L-leucine + H2O <=> L-alanine + L-leucine  (cytosol)
   Genes: 0000000.0.peg.1799 [g108] or 0000000.0.peg.2968 [g109] or 0000000.0.peg.3440 [g110]

7. Hydrolysis of L-alanyl-L-threonine, EC 3.4.11.23
   L-alanyl-L-threonine + H2O <=> L-alanine + L-threonine  (cytosol)
   Genes: 0000000.0.peg.1799 [g108] or 0000000.0.peg.2968 [g109] or 0000000.0.peg.3440 [g110]

8. Hydrolysis of L-methionyl-L-alanine, EC 3.4.11.23
   H2O + L-methionyl-L-alanine <=> L-alanine + L-methionine  (cytosol)
   Genes: 0000000.0.peg.1799 [g108] or 0000000.0.peg.2968 [g109] or 0000000.0.peg.3440 [g110]

9. Hydrolysis of Glycyl-L-methionine, EC 3.4.11.23
   Glycyl-L-methionine + H2O <=> Glycine + L-methionine  (cytosol)
   Genes: 0000000.0.peg.1799 [g108] or 0000000.0.peg.2968 [g109] or 0000000.0.peg.3440 [g110]

10. Hydrolysis of Glycyl-L-asparagine, EC 3.4.11.23
   Glycyl-L-asparagine + H2O <=> L-asparagine + Glycine  (cytosol)
   Genes: 0000000.0.peg.1799 [g108] or 0000000.0.peg.2968 [g109] or 0000000.0.peg.3440 [g110]

11. Hydrolysis of Glycyl-L-aspartate, EC 3.4.11.23
   Glycyl-L-aspartate + H2O <=> L-aspartate(1-) + Glycine  (cytosol)
   Genes: 0000000.0.peg.1799 [g108] or 0000000.0.peg.2968 [g109] or 0000000.0.peg.3440 [g110]

12. Hydrolysis of Glycyl-L-glutamine, EC 3.4.11.23
   Glycyl-L-glutamine + H2O <=> L-glutamine + Glycine  (cytosol)
   Genes: 0000000.0.peg.1799 [g108] or 0000000.0.peg.2968 [g109] or 0000000.0.peg.3440 [g110]

13. Hydrolysis of Glycyl-L-glutamate, EC 3.4.11.23
   Glycyl-L-glutamate + H2O <=> L-glutamate(1-) + Glycine  (cytosol)
   Genes: 0000000.0.peg.1799 [g108] or 0000000.0.peg.2968 [g109] or 0000000.0.peg.3440 [g110]

14. Hydrolysis of Glycyl-L-tyrosine, EC 3.4.11.23
   Glycyl-L-tyrosine + H2O <=> Glycine + L-tyrosine  (cytosol)
   Genes: 0000000.0.peg.1799 [g108] or 0000000.0.peg.2968 [g109] or 0000000.0.peg.3440 [g110]

15. Gly-Cys aminopeptidase
   Gly-Cys + H2O => L-cysteine + Glycine  (cytosol)
   Genes: 0000000.0.peg.1799 [g108] or 0000000.0.peg.2968 [g109] or 0000000.0.peg.3440 [g110]

Genes: 0000000.0.peg.1799, 0000000.0.peg.2968, 0000000.0.peg.3440

Subsystem: Peptide metabolism